siroheme biosynthesis in an organism or community that the file does not name
Subsystem of filtered-Reactions.tbl (DriesClose/Validation-PaRMMoSaHN), a genome-scale metabolic model of an organism or community that the file does not name. It holds 3 reactions and 1 gene.

- 2 S-Adenosyl-L-methionine + UroporphyrinogenIII <=> H+ + 2 S-Adenosyl-homocysteine + Precorrin 2 in the cytosol. S-Adenosyl-L-methionine:uroporphyrin-III C-methyltransferase (EC 2.1.1.107), encoded by HFBJIN_07185. KEGG R03194; MetaNetX MNXR105137.
- S-Adenosyl-L-methionine + UroporphyrinogenIII <=> H+ + S-Adenosyl-homocysteine + Precorrin 1 in the cytosol. S-adenosyl-L-methionine:uroporphyrinogen-III C-methyltransferase (EC 2.1.1.107), encoded by HFBJIN_07185. KEGG R07237; MetaNetX MNXR110922.
- S-Adenosyl-L-methionine + Precorrin 1 <=> S-Adenosyl-homocysteine + Precorrin 2 in the cytosol. S-adenosyl-L-methionine:precorrin-1 C-methyltransferase (EC 2.1.1.107), encoded by HFBJIN_07185. KEGG R07238; MetaNetX MNXR110923.